Cardiolipin Biosynthesis CL(18:0/20:4(5Z,8Z,11Z,14Z)/20:4(5Z,8Z,11Z,14Z)/16:1(9Z)) (SMP0069719, PW070733)

Organism: Mus musculus
Category: Metabolic

Description
Cardiolipin (CL) is an important component of the inner mitochondrial membrane where it constitutes about 20% of the total lipid composition. It is essential for the optimal function of numerous enzymes that are involved in mitochondrial energy metabolism (Wikipedia). Cardiolipin biosynthesis occurs mainly in the mitochondria, but there also exists an alternative synthesis route for CDP-diacylglycerol that takes place in the endoplasmic reticulum. This second route may supplement this pathway. All membrane-localized enzymes are coloured dark green in the image. First, dihydroxyacetone phosphate (or glycerone phosphate) from glycolysis is used by the cytosolic enzyme glycerol-3-phosphate dehydrogenase [NAD(+)] to synthesize sn-glycerol 3-phosphate. Second, the mitochondrial outer membrane enzyme glycerol-3-phosphate acyltransferase esterifies an acyl-group to the sn-1 position of sn-glycerol 3-phosphate to form 1-acyl-sn-glycerol 3-phosphate (lysophosphatidic acid or LPA). Third, the enzyme 1-acyl-sn-glycerol-3-phosphate acyltransferase converts LPA into phosphatidic acid (PA or 1,2-diacyl-sn-glycerol 3-phosphate) by esterifying an acyl-group to the sn-2 position of the glycerol backbone. PA is then transferred to the inner mitochondrial membrane to continue cardiolipin synthesis. Fourth, magnesium-dependent phosphatidate cytidylyltransferase catalyzes the conversion of PA into CDP-diacylglycerol. Fifth, CDP-diacylglycerol--glycerol-3-phosphate 3-phosphatidyltransferase synthesizes phosphatidylglycerophosphate (PGP). Sixth, phosphatidylglycerophosphatase and protein-tyrosine phosphatase dephosphorylates PGP to form phosphatidylglycerol (PG). Last, cardiolipin synthase catalyzes the synthesis of cardiolipin by transferring a phosphatidyl group from a second CDP-diacylglycerol to PG. It requires a divalent metal cation cofactor.

Proteins
Glycerol-3-phosphate acyltransferase 1, mitochondrial (Gpam, Q61586); Phosphatidylglycerophosphatase and protein-tyrosine phosphatase 1 (Ptpmt1, Q66GT5); CDP-diacylglycerol--glycerol-3-phosphate 3-phosphatidyltransferase, mitochondrial (Pgs1, Q8BHF7); Phosphatidate cytidylyltransferase 2 (Cds2, Q99L43); 1-acyl-sn-glycerol-3-phosphate acyltransferase epsilon (Agpat5, Q9D1E8); Cardiolipin synthase (CMP-forming) (Crls1, Q80ZM8); Glycerol-3-phosphate dehydrogenase [NAD(+)], cytoplasmic (Gpd1, P13707)

Metabolites
Arachidonyl-CoA; CDP-DG(18:0/20:4(5Z,8Z,11Z,14Z)); CDP-DG(20:4(5Z,8Z,11Z,14Z)/16:1(9Z)); CL(18:0/20:4(5Z,8Z,11Z,14Z)/20:4(5Z,8Z,11Z,14Z)/16:1(9Z)); Coenzyme A; Cytidine monophosphate; Cytidine triphosphate; Dihydroxyacetone phosphate; Glycerol 3-phosphate; Hydrogen Ion; LPA(18:0/0:0); NAD; NADH; PA(18:0/20:4(5Z,8Z,11Z,14Z)); PG(18:0/20:4(5Z,8Z,11Z,14Z)); PGP(18:0/20:4(5Z,8Z,11Z,14Z)); Phosphate; Pyrophosphate; Stearoyl-CoA; Water

Reactions
1. NADH + Dihydroxyacetone phosphate + Hydrogen Ion => NAD + Glycerol 3-phosphate; catalyst: Glycerol-3-phosphate dehydrogenase [NAD(+)], cytoplasmic (Gpd1)
2. Stearoyl-CoA + Glycerol 3-phosphate => Coenzyme A + LPA(18:0/0:0); catalyst: Glycerol-3-phosphate acyltransferase 1, mitochondrial (Gpam)
3. LPA(18:0/0:0) + Arachidonyl-CoA => Coenzyme A + PA(18:0/20:4(5Z,8Z,11Z,14Z)); catalyst: 1-acyl-sn-glycerol-3-phosphate acyltransferase epsilon (Agpat5)
4. Transport: PA(18:0/20:4(5Z,8Z,11Z,14Z)) [Mitochondrial Outer Membrane] => PA(18:0/20:4(5Z,8Z,11Z,14Z)) [Mitochondrial Inner Membrane]
5. Cytidine triphosphate + PA(18:0/20:4(5Z,8Z,11Z,14Z)) => CDP-DG(18:0/20:4(5Z,8Z,11Z,14Z)) + Pyrophosphate; catalyst: Phosphatidate cytidylyltransferase 2 (Cds2); EC 2.7.7.41
6. CDP-DG(18:0/20:4(5Z,8Z,11Z,14Z)) + Glycerol 3-phosphate => PGP(18:0/20:4(5Z,8Z,11Z,14Z)) + Cytidine monophosphate; catalyst: CDP-diacylglycerol--glycerol-3-phosphate 3-phosphatidyltransferase, mitochondrial (Pgs1); EC 2.7.8.5
7. PGP(18:0/20:4(5Z,8Z,11Z,14Z)) + Water => PG(18:0/20:4(5Z,8Z,11Z,14Z)) + Phosphate; catalyst: Phosphatidylglycerophosphatase and protein-tyrosine phosphatase 1 (Ptpmt1)
8. PG(18:0/20:4(5Z,8Z,11Z,14Z)) + CDP-DG(20:4(5Z,8Z,11Z,14Z)/16:1(9Z)) => Cytidine monophosphate + CL(18:0/20:4(5Z,8Z,11Z,14Z)/20:4(5Z,8Z,11Z,14Z)/16:1(9Z)); catalyst: Cardiolipin synthase (CMP-forming) (Crls1)

Linked pathways
Glycolysis via Dihydroxyacetone phosphate